Roseibacterium-elongatum (paromita98/RECONSTRUCTION-OF-GENOME-SCALE-METABOLIC-MODEL): ARGSYN-SUCC-PWY
Organism: Roseicyclus elongatus
5 reactions and 5 genes.

reaction | equation | compartment | EC | gene rule | PMID
hydrogen-carbonate:L-glutamine amido-ligase (ADP-forming, carbamate-phosphorylating) | H2O + 2 ATP + L-Glutamine + H2CO3 => Phosphate + 2 H+ + 2 ADP + L-Glutamate + Carbamoylphosphate | cytosol | 6.3.5.5, 2.7.2.9 | NZ_CP004372_1_2000218_1999097 and NZ_CP004372_1_249061_252318 | -
N2-succinyl-L-ornithine:2-oxoglutarate 5-aminotransferase | 2-Oxoglutarate + N2-Succinyl-L-ornithine <=> L-Glutamate + N-Succinyl-L-glutamate 5-semialdehyde | cytosol | 2.6.1.81 | NZ_CP004372_1_1843571_1842417 | -
L-Citrulline:L-aspartate ligase (AMP-forming) | ATP + Citrulline + L-Aspartate => PPi + 2 H+ + AMP + L-Argininosuccinate | cytosol | 6.3.4.5 | NZ_CP004372_1_1138587_1137379 | -
2-(Nomega-L-arginino)succinate arginine-lyase (fumarate-forming) | L-Argininosuccinate <=> Fumarate + L-Arginine | cytosol | 4.3.2.1 | NZ_CP004372_1_1464061_1465437 | -
rxn07456 | NH3 + 2 ATP + H2CO3 => Phosphate + 2 H+ + 2 ADP + Carbamoylphosphate | cytosol | 6.3.5.5, 2.7.2.9 | NZ_CP004372_1_2000218_1999097 and NZ_CP004372_1_249061_252318 | -